# Cardiolipin Biosynthesis CL(14:0/14:1(9Z)/16:0/28:1(11Z)) (PW008555)

Organism: Saccharomyces cerevisiae S288C
Source: YMDB

## Reactions of these enzymes among the pathway's metabolites
1. PA(14:0/14:1(9Z)) + Hydrogen Ion + Cytidine triphosphate => Pyrophosphate + CDP-DG(14:0/14:1(9Z)); enzyme: Phosphatidate cytidylyltransferase (CDS1), Phosphatidate cytidylyltransferase, mitochondrial (TAM41)
2. CDP-DG(14:0/14:1(9Z)) + Glycerol 3-phosphate => PGP(16:0/16:0) + Hydrogen Ion + Cytidine monophosphate; enzyme: CDP-diacylglycerol--glycerol-3-phosphate 3-phosphatidyltransferase (PGS1)
3. PGP(16:0/16:0) + water => phosphate + PG(16:0/16:0); enzyme: Phosphatidylglycerophosphatase GEP4, mitochondrial (GEP4)
4. PG(16:0/16:0) + CDP-DG(16:0/28:1(11Z)) => Cytidine monophosphate + Hydrogen Ion + CL(14:0/14:1(9Z)/16:0/28:1(11Z)); enzyme: Cardiolipin synthase (CRD1)
5. CL(14:0/14:1(9Z)/16:0/28:1(11Z)) => 1-MLCL(0:0/14:0/14:1(9Z)/16:0); enzyme: Cld1p (N1P9W4)
6. 2-MLCL(14:0/14:1(9Z)/16:0/0:0) => CL(14:0/14:1(9Z)/16:0/28:1(11Z)); enzyme: Taz1p (N1NWI7)

## Proteins
Probable 1-acyl-sn-glycerol-3-phosphate acyltransferase (SLC1, YDL052C, P33333); Glycerol-3-phosphate O-acyltransferase 1 (GPT1, YBL011W, P32784); Glycerol-3-phosphate O-acyltransferase 2 (GPT2, YKR067W, P36148); Lysophospholipid acyltransferase (ALE1, YOR175C, Q08548); CDP-diacylglycerol--glycerol-3-phosphate 3-phosphatidyltransferase (PGS1, YCL004W, P25578); Phosphatidate cytidylyltransferase (CDS1, YBR029C, P38221); Cardiolipin synthase (CRD1, YDL142C, Q07560); Lipase 5 (TGL5, YOR081C, Q12043); Lipase 4 (TGL4, YKR089C, P36165); Phosphatidylglycerophosphatase GEP4, mitochondrial (GEP4, YHR100C, P38812); Taz1p (N1NWI7); Cld1p (N1P9W4); Mitochondrial distribution and morphology protein 35 (MDM35, YKL053C-A, O60200); Mitochondrial distribution and morphology protein 10 (MDM10, YAL010C, P18409); Maintenance of mitochondrial morphology protein 1 (MMM1, YLL006W, P41800); Mitochondrial distribution and morphology protein 34 (MDM34, YGL219C, P53083); Phosphatidate cytidylyltransferase, mitochondrial (TAM41, YGR046W, P53230); Protein UPS1, mitochondrial (UPS1, YLR193C, Q05776); Lysophosphatidic acid:oleoyl-CoA acyltransferase 1 (LOA1, YPR139C, Q06508); Mitochondrial distribution and morphology protein 12 (MDM12, YOL009C, Q92328)

## Metabolites
Coenzyme A; Glycerol 3-phosphate; Pyrophosphate; LPA(16:0/0:0); Cytidine triphosphate; Palmityl-CoA; Dihydroxyacetone phosphate; Cytidine monophosphate; NADPH; NADP; hexadec-2-enoyl-CoA; palmitoyl-CoA; hydron; water; phosphate; PA(16:0/16:1(9Z)); CL(14:0/14:1(9Z)/16:0/28:1(11Z)); 1-MLCL(0:0/14:0/14:1(9Z)/16:0); 2-MLCL(14:0/14:1(9Z)/16:0/0:0); CDP-DG(14:0/14:1(9Z)); CDP-DG(16:0/28:1(11Z)); PA(14:0/14:1(9Z)); PGP(16:0/16:0); PG(16:0/16:0); Glycerone phosphate